Organism: Mus musculus
Category: Metabolic

## Description
A triglyceride (TG, triacylglycerol, TAG, or triacylglyceride) is an ester derived from glycerol and three fatty acids. Triglycerides are the main constituents of body fat in humans and other animals, as well as vegetable fat. They are also present in the blood to enable the bidirectional transference of adipose fat and blood glucose from the liver, and are a major component of human skin oils (Wikipedia). De novo biosynthesis of triglycerides is also known as the phosphatidic acid pathway, and it is mainly associated with the liver and adipose tissue. All membrane-localized enzymes are coloured dark green in the image. First, dihydroxyacetone phosphate (or glycerone phosphate) from glycolysis is used by the cytosolic enzyme glycerol-3-phosphate dehydrogenase [NAD(+)] to synthesize sn-glycerol 3-phosphate. Second, the mitochondrial outer membrane enzyme glycerol-3-phosphate acyltransferase esterifies an acyl-group to the sn-1 position of sn-glycerol 3-phosphate to form 1-acyl-sn-glycerol 3-phosphate (lysophosphatidic acid or LPA). The next three steps are localized to the endoplasmic reticulum membrane. The enzyme 1-acyl-sn-glycerol-3-phosphate acyltransferase converts LPA into phosphatidic acid (1,2-diacyl-sn-glycerol 3-phosphate) by esterifying an acyl-group to the sn-2 position of the glycerol backbone. Next, magnesium-dependent phosphatidate phosphatase catalyzes the conversion of phosphatidic acid into diacylglycerol. Last, the enzyme diacylglycerol O-acyltransferase synthesizes triacylglycerol from diacylglycerol and a fatty acyl-CoA.

## Reactions
1. NADH + Dihydroxyacetone phosphate + Hydrogen Ion => NAD + Glycerol 3-phosphate; enzyme: Glycerol-3-phosphate dehydrogenase [NAD(+)], cytoplasmic (Gpd1)
2. Heneicosanoyl-CoA + Glycerol 3-phosphate => Coenzyme A + LPA(21:0/0:0); enzyme: Glycerol-3-phosphate acyltransferase 1, mitochondrial (Gpam)
3. Transport: LPA(21:0/0:0) [Mitochondrial Outer Membrane] => LPA(21:0/0:0) [Endoplasmic Reticulum Membrane]
4. Heptadecanoyl-CoA + LPA(21:0/0:0) => Coenzyme A + PA(21:0/17:0); enzyme: 1-acyl-sn-glycerol-3-phosphate acyltransferase beta (Agpat2)
5. PA(21:0/17:0) + Water => DG(21:0/17:0/0:0) + Phosphate; enzyme: Phosphatidate phosphatase LPIN1 (Lpin1)
6. DG(21:0/17:0/0:0) + Anteisoheneicosanoyl-CoA => Coenzyme A + TG(21:0/17:0/a-21:0); enzyme: Diacylglycerol O-acyltransferase 1 (Dgat1)

## Linked pathways
Glycolysis via Dihydroxyacetone phosphate

## Proteins
Diacylglycerol O-acyltransferase 1 (Dgat1, Q9Z2A7); Glycerol-3-phosphate acyltransferase 1, mitochondrial (Gpam, Q61586); Phosphatidate phosphatase LPIN1 (Lpin1, Q91ZP3); 1-acyl-sn-glycerol-3-phosphate acyltransferase beta (Agpat2, Q8K3K7); Glycerol-3-phosphate dehydrogenase [NAD(+)], cytoplasmic (Gpd1, P13707)

## Metabolites
Anteisoheneicosanoyl-CoA; Coenzyme A; DG(21:0/17:0/0:0); Dihydroxyacetone phosphate; Glycerol 3-phosphate; Heneicosanoyl-CoA; Heptadecanoyl-CoA; Hydrogen Ion; LPA(21:0/0:0); NAD; NADH; PA(21:0/17:0); Phosphate; TG(21:0/17:0/a-21:0); Water

Pathway: De Novo Triacylglycerol Biosynthesis TG(21:0/17:0/a-21:0) (SMP0102213, PW103253)